mut-chem (babakml/FBA_perturbation): tRNA charging
Organism: an organism or community that the file does not name
18 reactions and 23 genes.
The model file names no subsystems; reactions are grouped by the subsystem or pathway that their identifiers have in BiGG, VMH, KEGG or MetaCyc, so a group may be only a fragment of its pathway.

1. Alanyl-tRNA synthetase (ALATRS), EC 6.1.1.7
   L-Alanine + ATP + TRNA(Ala) => Diphosphate + L-Alanyl-tRNA(Ala) + H+ + AMP  (cytosol)
   Genes: EF1379

2. Seryl-tRNA synthetase (SERTRS), EC 6.1.1.11
   L-Serine + ATP + TRNA(Ser) => Diphosphate + L-Seryl-tRNA(Ser) + H+ + AMP  (cytosol)
   Genes: EF3292 or EF0100

3. Prolyl-tRNA synthetase (PROTRS), EC 6.1.1.15
   TRNA(Pro) + ATP + L-Proline => Diphosphate + L-Prolyl-tRNA(Pro) + AMP + H+  (cytosol)
   Genes: EF2379

4. Arginyl-tRNA synthetase (ARGTRS), EC 6.1.1.19
   L-Arginine + ATP + TRNA(Arg) => Diphosphate + L-Arginyl-tRNA(Arg) + H+ + AMP  (cytosol)
   Genes: EF2471

5. Aspartyl-tRNA synthetase (ASPTRS), EC 6.1.1.12
   TRNA(Asp) + L-Aspartate + ATP => Diphosphate + L-Aspartyl-tRNA(Asp) + H+ + AMP  (cytosol)
   Genes: EF1970

6. Asparaginyl-tRNA synthetase (ASNTRS), EC 6.1.1.22
   L-Asparagine + TRNA Asn C10H17O10PR2 + ATP => Diphosphate + L-Asparaginyl-tRNA(Asn) + H+ + AMP  (cytosol)
   Genes: EF2371

7. Tryptophanyl-tRNA synthetase (TRPTRS), EC 6.1.1.2
   L-Tryptophan + TRNA(Trp) + ATP => Diphosphate + L-Tryptophanyl-tRNA(Trp) + H+ + AMP  (cytosol)
   Genes: EF2228 or EF2679

8. Isoleucyl-tRNA synthetase (ILETRS), EC 6.1.1.5
   L-Isoleucine + ATP + TRNA(Ile) => Diphosphate + L-Isoleucyl-tRNA(Ile) + H+ + AMP  (cytosol)
   Genes: EF1003

9. Leucyl-tRNA synthetase (LEUTRS), EC 6.1.1.4
   L-Leucine + ATP + TRNA(Leu) => Diphosphate + L-Leucyl-tRNA(Leu) + H+ + AMP  (cytosol)
   Genes: EF0801

10. Glycyl-tRNA synthetase (GLYTRS), EC 6.1.1.14
   Glycine + TRNA(Gly) + ATP => Diphosphate + H+ + Glycyl-tRNA(Gly) + AMP  (cytosol)
   Genes: EF2407 and EF2406

11. Valyl-tRNA synthetase (VALTRS), EC 6.1.1.9
   TRNA(Val) + L-Valine + ATP => Diphosphate + L-Valyl-tRNA(Val) + H+ + AMP  (cytosol)
   Genes: EF2931

12. Methionyl-tRNA synthetase (METTRS), EC 6.1.1.10
   TRNA(Met) + ATP + L-Methionine => Diphosphate + H+ + L-Methionyl-tRNA (Met) + AMP  (cytosol)
   Genes: EF0930

13. Cysteinyl-tRNA synthetase (CYSTRS), EC 6.1.1.16
   TRNA(Cys) + ATP + L-Cysteine => Diphosphate + L-Cysteinyl-tRNA(Cys) + H+ + AMP  (cytosol)
   Genes: EF0045

14. Tyrosyl-tRNA synthetase (TYRTRS), EC 6.1.1.1
   TRNA(Tyr) + L-Tyrosine + ATP => Diphosphate + L-Tyrosyl-tRNA(Tyr) + H+ + AMP  (cytosol)
   Genes: EF0633 or EF1739

15. Lysyl-tRNA synthetase (LYSTRS), EC 6.1.1.6
   L-Lysine + TRNA(Lys) + ATP => Diphosphate + L-Lysine-tRNA (Lys) + H+ + AMP  (cytosol)
   Genes: EF0268

16. Histidyl-tRNA synthetase (HISTRS), EC 6.1.1.21
   L-Histidine + TRNA(His) + ATP => Diphosphate + L-Histidyl-tRNA(His) + H+ + AMP  (cytosol)
   Genes: EF1971

17. Threonyl-tRNA synthetase (THRTRS), EC 6.1.1.3
   L-Threonine + TRNA(Thr) + ATP => Diphosphate + L-Threonyl-tRNA(Thr) + H+ + AMP  (cytosol)
   Genes: EF2858

18. Phenylalanyl-tRNA synthetase (PHETRS), EC 6.1.1.20
   L-Phenylalanine + TRNA(Phe) + ATP => Diphosphate + L-Phenylalanyl-tRNA(Phe) + H+ + AMP  (cytosol)
   Genes: EF1116 and EF1115

Genes: EF1379, EF3292, EF0100, EF2379, EF2471, EF1970, EF2371, EF2228, EF2679, EF1003, EF0801, EF2407, EF2406, EF2931, EF0930, EF0045, EF0633, EF1739, EF0268, EF1971, EF2858, EF1116, EF1115